One subsystem of Lactobacillus reuteri strain KLR3005 (Tjmoutinho/Lactobacillus), a genome-scale metabolic model of Limosilactobacillus reuteri: 3 reactions and 3 genes.
The model file names no subsystems; reactions are grouped by the subsystem or pathway that their identifiers have in BiGG, VMH, KEGG or MetaCyc, so a group may be only a fragment of its pathway.

1. glutamate racemase, EC 5.1.1.3
   L-Glutamate ⇌ D-Glutamate  (cytosol)
   Genes: 1598_._302_._peg_._313 or 1598_._302_._peg_._1804

2. UDP-N-acetylmuramoyl-L-alanine:D-glutamate ligase(ADP-forming), EC 6.3.2.9
   ATP + D-Glutamate + UDP-N-acetylmuramoyl-L-alanine → ADP + Phosphate + H+ + UDP-N-acetylmuramoyl-L-alanyl-D-glutamate  (cytosol)
   Genes: 1598_._302_._peg_._1963

3. UDP-N-acetylmuramate:L-alanine ligase (ADP-forming), EC 6.3.2.8
   ATP + L-Alanine + UDP-MurNAc → ADP + Phosphate + H+ + UDP-N-acetylmuramoyl-L-alanine  (cytosol)

Subsystem: D-Glutamine and D-glutamate metabolism